One subsystem of Gut microbiome atlas model msp_0530, a genome-scale metabolic model of Dorea longicatena 2 (metagenomic species pangenome msp_0530): 8 reactions.
The model file names no subsystems; reactions are grouped by the subsystem or pathway that their identifiers have in BiGG, VMH, KEGG or MetaCyc, so a group may be only a fragment of its pathway.

- H2O + Taurocholate <-> Taurine + Cholate in the cytosol. Taurocholate amidohydrolase (EC 3.5.1.24), no gene assigned.
- H2O + Taurochenodeoxycholate <-> Taurine + Chenodiol in the cytosol. chenodeoxycholoyltaurine amidohydrolase (EC 3.5.1.24, 3.5.1.74), no gene assigned.
- H2O + Glycochenodeoxycholate <-> Glycine + Chenodiol in the cytosol. Glycochenodeoxycholate amidohydrolase (EC 3.5.1.24), no gene assigned.
- H2O + Glycocholate <-> Glycine + Cholate in the cytosol. Glycocholate amidohydrolase (EC 3.5.1.24), no gene assigned.
- NADH + H+ + 7alpha-Hydroxy-5beta-cholestan-3-one -> NAD + 5beta-Cholestane-3alpha,7alpha-diol in the cytosol. 3alpha,7alpha-Dihydroxy-5beta-cholestane:NAD+ oxidoreductase (EC 1.1.1.50, 1.1.1.53), no gene assigned.
- NADPH + H+ + 7alpha-Hydroxy-5beta-cholestan-3-one -> NADP + 5beta-Cholestane-3alpha,7alpha-diol in the cytosol. 3alpha,7alpha-Dihydroxy-5beta-cholestane:NADP+ oxidoreductase (EC 1.1.1.50, 1.1.1.53), no gene assigned.
- NADH + H+ + 7alpha,12alpha-Dihydroxy-5beta-cholestan-3-one -> NAD + 3alpha,7alpha,12alpha-Trihydroxycoprostane in the cytosol. 3alpha,7alpha,12alpha-Trihydroxy-5beta-cholestane:NAD+ (EC 1.1.1.50, 1.1.1.53), no gene assigned.
- NADPH + H+ + 7alpha,12alpha-Dihydroxy-5beta-cholestan-3-one -> NADP + 3alpha,7alpha,12alpha-Trihydroxycoprostane in the cytosol. 3alpha,7alpha,12alpha-Trihydroxy-5beta-cholestane:NADP+ (EC 1.1.1.50, 1.1.1.53), no gene assigned.

Subsystem: Primary bile acid biosynthesis